Uracil Degradation III (SMP0469617)

Organism: Buchnera aphidicola str. Tuc7 (Acyrthosiphon pisum)
Category: Metabolite Pathway / Metabolic
Propagated by homology from SMP0002040

Description
Uracil is a pyrimidine nucleobase found in RNA, and can be used as a source of nitrogen for E. coli. There are at least three pathways through which uracil is degraded. This one begins with uracil, which originates from purine degradation. The putative monooxygenase enzyme rutA catalyzes the breakdown of uracil into peroxyaminoacrylate, using FMNH2 as a cofactor. Peroxyaminoacrylate is then broken down into both carbamic acid and 3-aminoacrylate following the addition of a water molecule by the putative isochorismatase family protein rutB. Carbamic acid can then spontaneously, with the addition of a hydrogen ion, split into an ammonium ion and a molecule of carbon dioxide. 3-aminoacrylate, on the other hand, is catalyzed by the UPF0076 protein rutC to form 2-aminoacrylic acid. This compound enters into a reaction catalyzed by protein rutD, which adds a water molecule and hydrogen ion and forms malonic semialdehyde with ammonium being a byproduct. Finally, the putative NADH dehydrogenase/NAD(P)H nitroreductase rutE complex converts malonic semialdehyde into hydroxypropionic acid, which is then used to form other necessary chemicals. The ammonium ions produced will be the important source of nitrogen for the bacteria.